One subsystem of NparisiiERTm3 (maureencarey/paradigm), a genome-scale metabolic model of an organism or community that the file does not name: 3 reactions and 1 gene.
The model file names no subsystems; reactions are grouped by the subsystem or pathway that their identifiers have in BiGG, VMH, KEGG or MetaCyc, so a group may be only a fragment of its pathway.

1. Glutathione peridoxase, EC 1.11.1.9
   2 Reduced glutathione + Hydrogen peroxide => Oxidized glutathione + 2 H2O  (cytoplasm)
   Genes: NEQG_02576-t26_1-p1

2. Glutathione hydralase (periplasmic), EC 3.4.19.13
   Reduced glutathione + H2O => Cys Gly + L-Glutamate  (cytoplasm)

3. Glutathione peroxidase, EC 1.11.1.9
   2 Reduced glutathione + Hydrogen peroxide => Oxidized glutathione + 2 H2O  (extracellular)

Subsystem: Glutathione metabolism